One subsystem of Path2Models BMID000000140442, a genome-scale metabolic model of Bifidobacterium bifidum (strain S17): 7 reactions and 4 genes.
The model assigns no subsystems; reactions are grouped by the KEGG pathway of their KEGG reaction, so a group may be only a fragment of its pathway. Arrows are two-way because the pipeline did not curate directions.

1. 2-Carboxy-2,5-dihydro-5-oxofuran-2-acetate lyase (decyclizing), EC 5.5.1.2
   H(+) + 3-carboxy-cis,cis-muconate(3-) ⇌ 2-(carboxylatomethyl)-5-oxo-2,5-dihydro-2-furoate(2-)  (intracellular)

2. 4-Carboxymuconolactone carboxy-lyase, EC 4.1.1.44
   H(+) + 2-(carboxylatomethyl)-5-oxo-2,5-dihydro-2-furoate(2-) ⇌ CO(2) + 5-oxo-4,5-dihydro-2-furylacetate  (intracellular)
   Genes: BBIF_0922 or MetaCyc_GH1R_946_MONOMER

3. 4-carboxymethylbut-3-en-4-olide enol-lactonohydrolase, EC 3.1.1.24
   H2O + 5-oxo-4,5-dihydro-2-furylacetate ⇌ H(+) + 3-oxoadipate  (intracellular)

4. 4-Oxalocrotonate carboxy-lyase, EC 4.1.1.77
   H(+) + (3E)-2-oxohex-3-enedioate ⇌ CO(2) + 2-Hydroxy-2,4-pentadienoate  (intracellular)

5. Protocatechuate:oxygen 3,4-oxidoreductase (decyclizing), EC 1.13.11.3
   2 H(+) + 3-carboxy-cis,cis-muconate(3-) ⇌ 3,4-dihydroxybenzoate + dioxygen  (intracellular)

6. acetaldehyde:NAD+ oxidoreductase (CoA-acetylating), EC 1.2.1.10
   H(+) + NADH(2-) + acetyl-CoA(4-) ⇌ CoA + acetaldehyde + NAD(+)  (intracellular)
   Genes: BBIF_1509 or MetaCyc_GH1R_1361_MONOMER

7. 2-Hydroxymuconate semialdehyde:NAD+ 6-oxidoreductase, EC 1.2.1.-, 1.2.1.32, 1.2.1.85
   2-Hydroxymuconate semialdehyde + H2O + NAD(+) ⇌ H(+) + NADH(2-) + (3E)-2-oxohex-3-enedioate  (intracellular)
   Genes: MetaCyc_GH1R_1361_MONOMER

Genes: BBIF_0922, MetaCyc_GH1R_946_MONOMER, BBIF_1509, MetaCyc_GH1R_1361_MONOMER

Subsystem: Benzoate degradation